Transport, solvent extrusion in an organism or community that the file does not name
Subsystem of SRR9205920.asm1 (Gibbons-Lab/2021_microbiome_course_data), a genome-scale metabolic model of an organism or community that the file does not name. It holds 14 reactions and 8 genes.
The model file names no subsystems; reactions are grouped by the subsystem or pathway that their identifiers have in BiGG, VMH, KEGG or MetaCyc, so a group may be only a fragment of its pathway.

reaction | equation | compartment | EC | gene rule | PMID
APCt5: Ampicilin  transport out via proton antiport TtgABC system  cytoplasmexternal | Ampicillin [cytosol] + H+ [periplasm] → Ampicillin [extracellular space] + H+ [cytosol] | several | - | k141_172_189 or (k141_220_1 and k141_34_47 and k141_42_10) | -
APCt6: Ampicilin  transport out via proton antiport TtgABC system  periplasmexternal | Ampicillin [periplasm] + H+ [periplasm] → Ampicillin [extracellular space] + H+ [cytosol] | several | - | k141_172_189 or (k141_220_1 and k141_34_47 and k141_42_10) | -
CMt2ex: Chloramphenicol extrusion | Chloramphenicol [cytosol] + H+ [periplasm] → Chloramphenicol [extracellular space] + H+ [cytosol] | several | - | k141_172_189 or (k141_220_1 and k141_34_47 and k141_42_10) | -
FALDep: Formaldehyde extrusion pump | Formaldehyde [cytosol] + H+ [periplasm] → Formaldehyde [extracellular space] + H+ [cytosol] | several | - | k141_220_2 and k141_220_3 and k141_34_48 | -
FALDtpp2: Formaldehyde extrusion  pp | Formaldehyde [cytosol] + H+ [periplasm] → Formaldehyde [periplasm] + H+ [cytosol] | several | - | k141_109_4 | -
INDOLEt5: Indole transport out via proton antiport  cytosolexternal | H+ [periplasm] + Indole [cytosol] → H+ [cytosol] + Indole [extracellular space] | several | - | k141_172_189 or (k141_220_1 and k141_34_47 and k141_42_10) | -
INDOLEt6: Indole transport out via proton antiport  periplasmexternal | H+ [periplasm] + Indole [periplasm] → H+ [cytosol] + Indole [extracellular space] | several | - | k141_172_189 or (k141_220_1 and k141_34_47 and k141_42_10) | -
MXYLt5: M xylene  transport out via proton antiport  cytosolexternal | H+ [periplasm] + M-Xylene [cytosol] → H+ [cytosol] + M-Xylene [extracellular space] | several | - | k141_172_189 or (k141_220_1 and k141_34_47 and k141_42_10) | -
MXYLt6: M xylene transport out via proton antiport  periplasmexternal | H+ [periplasm] + M-Xylene [periplasm] → H+ [cytosol] + M-Xylene [extracellular space] | several | - | k141_172_189 or (k141_220_1 and k141_34_47 and k141_42_10) | -
PXYLt5: P xylene  transport out via proton antiport  cytosolexternal | H+ [periplasm] + P-methyltoluene [cytosol] → H+ [cytosol] + P-methyltoluene [extracellular space] | several | - | k141_172_189 or (k141_220_1 and k141_34_47 and k141_42_10) | -
PXYLt6: P xylene transport out via proton antiport  periplasmexternal | H+ [periplasm] + P-methyltoluene [periplasm] → H+ [cytosol] + P-methyltoluene [extracellular space] | several | - | k141_172_189 or (k141_220_1 and k141_34_47 and k141_42_10) | -
TOLt5: Toluene  transport out via proton antiport  cytosolexternal | H+ [periplasm] + Toluene [cytosol] → H+ [cytosol] + Toluene [extracellular space] | several | - | k141_172_189 or (k141_220_1 and k141_34_47 and k141_42_10) | -
TOLt6: Toluene transport out via proton antiport  periplasmexternal | H+ [periplasm] + Toluene [periplasm] → H+ [cytosol] + Toluene [extracellular space] | several | - | k141_172_189 or (k141_220_1 and k141_34_47 and k141_42_10) | -
TTRCYCt5: Tetracycline transport via TtgABC  system | H+ [periplasm] + Tetracycline [cytosol] → H+ [cytosol] + Tetracycline [extracellular space] | several | - | k141_172_189 or (k141_220_1 and k141_34_47 and k141_42_10) | -

Genes: k141_172_189, k141_220_1, k141_34_47, k141_42_10, k141_220_2, k141_220_3, k141_34_48, k141_109_4